A KEGG organism pathway
Organism: Streptomyces pactum (Prokaryotes > Bacteria > Actinomycetota > Streptomyces) (part 5 of 9)
The steps and any description are KEGG's general ones. This genome's genes are matched to them by orthology.

[Reaction sequence 73 (genes listed for only part of it)]
4. gamma-L-Glutamyl-S-(hercyn-2-yl)-L-cysteine S-oxide <=> S-(Hercyn-2-yl)-L-cysteine S-oxide. gamma-L-Glutamyl-S-(hercyn-2-yl)-L-cysteine S-oxide + H2O <=> S-(Hercyn-2-yl)-L-cysteine S-oxide + L-Glutamate (R11021, EC 3.5.1.118). Catalysed by gamma-glutamyl hercynylcysteine S-oxide hydrolase: B1H29_03975.
5. S-(Hercyn-2-yl)-L-cysteine S-oxide <=> Ergothioneine. Reaction R11023. No gene is listed for this step.

[Reaction sequence 74]
1. Chorismate <=> Prephenate (R01715, EC 5.4.99.5). Catalysed by chorismate mutase: B1H29_27275; chorismate mutase: B1H29_14570; chorismate mutase: B1H29_28730.
2. Prephenate <=> Phenylpyruvate. Prephenate <=> Phenylpyruvate + H2O + CO2 (R01373, EC 4.2.1.51). Catalysed by prephenate dehydratase: B1H29_18980.
3. Phenylpyruvate <=> L-Phenylalanine. L-Phenylalanine + 2-Oxoglutarate <=> Phenylpyruvate + L-Glutamate (R00694, EC 2.6.1.1, 2.6.1.9). Catalysed by aspartate aminotransferase: B1H29_15220; histidinol-phosphate aminotransferase: B1H29_18880, B1H29_27105, B1H29_28185.

[Reaction sequence 75 (genes listed for only part of it)]
1. L-Glutamate <=> 4-Aminobutanoate. Reaction R00261. No gene is listed for this step.
2. 4-Aminobutanoate <=> Succinate semialdehyde. 4-Aminobutanoate + 2-Oxoglutarate <=> Succinate semialdehyde + L-Glutamate (R01648, EC 2.6.1.19). Catalysed by 4-aminobutyrate aminotransferase: B1H29_07000, B1H29_32975; 4-aminobutyrate aminotransferase / (S)-3-amino-2-methylpropionate transaminase / 5-aminovalerate transaminase: B1H29_10350.
3. Succinate semialdehyde <=> Succinate. Succinate semialdehyde + NAD+ + H2O <=> Succinate + NADH + H+ (R00713, EC 1.2.1.16). Catalysed by succinate-semialdehyde dehydrogenase / glutarate-semialdehyde dehydrogenase: gabD2, B1H29_31515, B1H29_32980. Alternatively: Succinate semialdehyde + NADP+ + H2O <=> Succinate + NADPH + H+ (R00714, EC 1.2.1.16, 1.2.1.79). Catalysed by succinate-semialdehyde dehydrogenase / glutarate-semialdehyde dehydrogenase: gabD2, B1H29_31515, B1H29_32980.

[Reaction sequence 76 (genes listed for only part of it)]
1. Sedoheptulose 7-phosphate <=> D-glycero-beta-D-manno-Heptose 7-phosphate (R05645, EC 5.3.1.28). Catalysed by D-sedoheptulose 7-phosphate isomerase: B1H29_07460.
2. D-glycero-beta-D-manno-Heptose 7-phosphate <=> D-glycero-beta-D-manno-Heptose 1,7-bisphosphate. ATP + D-glycero-beta-D-manno-Heptose 7-phosphate <=> ADP + D-glycero-beta-D-manno-Heptose 1,7-bisphosphate (R05646, EC 2.7.1.167). Catalysed by D-beta-D-heptose 7-phosphate kinase / D-beta-D-heptose 1-phosphate adenosyltransferase: B1H29_07455.
3. D-glycero-beta-D-manno-Heptose 1,7-bisphosphate <=> D-glycero-beta-D-manno-Heptose 1-phosphate. Reaction R05647. No gene is listed for this step.
4. D-glycero-beta-D-manno-Heptose 1-phosphate <=> ADP-D-glycero-beta-D-manno-heptose. ATP + D-glycero-beta-D-manno-Heptose 1-phosphate <=> Diphosphate + ADP-D-glycero-beta-D-manno-heptose (R05644, EC 2.7.7.70). Catalysed by D-beta-D-heptose 7-phosphate kinase / D-beta-D-heptose 1-phosphate adenosyltransferase: B1H29_07455.
5. ADP-D-glycero-beta-D-manno-heptose <=> ADP-L-glycero-beta-D-manno-heptose. Reaction R05176. No gene is listed for this step.

[Reaction sequence 77 (genes listed for only part of it)]
1. Tetrahydrofolate <=> 5,10-Methylenetetrahydrofolate. Reaction R00945 (B1H29_11285, B1H29_11905, B1H29_14270), as in step 4 of reaction sequence 72.
2. 5,10-Methylenetetrahydrofolate <=> 5,10-Methenyltetrahydrofolate. 5,10-Methylenetetrahydrofolate + NADP+ <=> 5,10-Methenyltetrahydrofolate + NADPH (R01220, EC 1.5.1.5). Catalysed by methylenetetrahydrofolate dehydrogenase (NADP+) / methenyltetrahydrofolate cyclohydrolase: B1H29_14345.
3. 5,10-Methenyltetrahydrofolate <=> 10-Formyltetrahydrofolate. 5,10-Methenyltetrahydrofolate + H2O <=> 10-Formyltetrahydrofolate + H+ (R01655, EC 3.5.4.9). Catalysed by methylenetetrahydrofolate dehydrogenase (NADP+) / methenyltetrahydrofolate cyclohydrolase: B1H29_14345.
4. 10-Formyltetrahydrofolate <=> Tetrahydrofolate. Reaction R00943. No gene is listed for this step.

[Reaction sequence 78 (genes listed for only part of it)]
1. L-Histidine <=> Urocanate. L-Histidine <=> Urocanate + Ammonia (R01168, EC 4.3.1.3). Catalysed by histidine ammonia-lyase: B1H29_13800.
2. Urocanate <=> 4-Imidazolone-5-propanoate. 4-Imidazolone-5-propanoate <=> Urocanate + H2O (R02914, EC 4.2.1.49). Catalysed by urocanate hydratase: B1H29_22145.
3. 4-Imidazolone-5-propanoate <=> N-Formimino-L-glutamate. 4-Imidazolone-5-propanoate + H2O <=> N-Formimino-L-glutamate (R02288, EC 3.5.2.7). Catalysed by imidazolonepropionase: B1H29_22160.
4. N-Formimino-L-glutamate <=> N-Formyl-L-glutamate. Reaction R02286. No gene is listed for this step.
5. N-Formyl-L-glutamate <=> L-Glutamate. Reaction R00525. No gene is listed for this step.

[Reaction sequence 79]
1. Propanoyl-CoA <=> (S)-Methylmalonyl-CoA. ATP + Propanoyl-CoA + HCO3- <=> ADP + Orthophosphate + (S)-Methylmalonyl-CoA (R01859, EC 6.4.1.3). Catalysed by acetyl-CoA/propionyl-CoA/long-chain acyl-CoA carboxylase, biotin carboxylase, biotin carboxyl carrier protein: B1H29_13855; propionyl-CoA/long-chain acyl-CoA carboxylase carboxyl transferase subunit: B1H29_13830; acyl-CoA carboxylase epsilon subunit: B1H29_13835.
2. (S)-Methylmalonyl-CoA <=> (R)-Methylmalonyl-CoA. (R)-Methylmalonyl-CoA <=> (S)-Methylmalonyl-CoA (R02765, EC 5.1.99.1). Catalysed by methylmalonyl-CoA/ethylmalonyl-CoA epimerase: B1H29_11570.
3. (R)-Methylmalonyl-CoA <=> Succinyl-CoA (R00833, EC 5.4.99.2). Catalysed by methylmalonyl-CoA mutase, N-terminal domain: B1H29_14105.

[Reaction sequence 80 (genes listed for only part of it)]
1. Pyruvate <=> (R)-2-Methylmalate. Reaction R07399. No gene is listed for this step.
2. (R)-2-Methylmalate <=> 2-Methylmaleate. (R)-2-Methylmalate <=> 2-Methylmaleate + H2O (R03896, EC 4.2.1.35). Catalysed by 3-isopropylmalate/(R)-2-methylmalate dehydratase large subunit: B1H29_10810; 3-isopropylmalate/(R)-2-methylmalate dehydratase small subunit: B1H29_10805.
3. 2-Methylmaleate <=> D-erythro-3-Methylmalate. 2-Methylmaleate + H2O <=> D-erythro-3-Methylmalate (R03898, EC 4.2.1.35). Catalysed by 3-isopropylmalate/(R)-2-methylmalate dehydratase large subunit: B1H29_10810; 3-isopropylmalate/(R)-2-methylmalate dehydratase small subunit: B1H29_10805.
4. D-erythro-3-Methylmalate <=> 2-Oxobutanoate. 2-Oxobutanoate + CO2 + NADH + H+ <=> D-erythro-3-Methylmalate + NAD+ (R00994, EC 1.1.1.85). Catalysed by 3-isopropylmalate dehydrogenase: B1H29_11020, B1H29_35845.

[Reaction sequence 81 (genes listed for only part of it)]
1. 5-(2-Hydroxyethyl)-4-methylthiazole <=> 4-Methyl-5-(2-phosphooxyethyl)thiazole. Reaction R04448. No gene is listed for this step.
2. New starting compound: 4-Amino-5-hydroxymethyl-2-methylpyrimidine <=> 4-Amino-2-methyl-5-(phosphooxymethyl)pyrimidine. ATP + 4-Amino-5-hydroxymethyl-2-methylpyrimidine <=> ADP + 4-Amino-2-methyl-5-(phosphooxymethyl)pyrimidine (R03471, EC 2.7.1.49). Catalysed by hydroxymethylpyrimidine/phosphomethylpyrimidine kinase: B1H29_10755.
3. 4-Amino-2-methyl-5-(phosphooxymethyl)pyrimidine <=> 4-Amino-5-hydroxymethyl-2-methylpyrimidine diphosphate. Reaction R04509 (B1H29_10755), as in step 7 of reaction sequence 65.
4. 4-Amino-5-hydroxymethyl-2-methylpyrimidine diphosphate + 4-Methyl-5-(2-phosphooxyethyl)thiazole <=> Thiamin monophosphate. 4-Amino-5-hydroxymethyl-2-methylpyrimidine diphosphate + 4-Methyl-5-(2-phosphooxyethyl)thiazole <=> Diphosphate + Thiamin monophosphate (R03223, EC 2.5.1.3). Catalysed by thiamine-phosphate pyrophosphorylase: B1H29_26840.

[Reaction sequence 82 (genes listed for only part of it)]
1. D-Glucose 1-phosphate <=> dTDP-glucose. dTTP + D-Glucose 1-phosphate <=> Diphosphate + dTDP-glucose (R02328, EC 2.7.7.24). Catalysed by glucose-1-phosphate thymidylyltransferase: B1H29_00605, B1H29_04370, B1H29_36455.
2. dTDP-glucose <=> dTDP-4-oxo-6-deoxy-D-glucose. dTDP-glucose <=> dTDP-4-oxo-6-deoxy-D-glucose + H2O (R06513, EC 4.2.1.46). Catalysed by dTDP-glucose 4,6-dehydratase: B1H29_00710, B1H29_03180, B1H29_04365, B1H29_07495, B1H29_34105, B1H29_36350.
3. dTDP-4-oxo-6-deoxy-D-glucose <=> dTDP-4-amino-4,6-dideoxy-D-glucose. dTDP-4-amino-4,6-dideoxy-D-glucose + 2-Oxoglutarate <=> dTDP-4-oxo-6-deoxy-D-glucose + L-Glutamate (R02773, EC 2.6.1.33). Catalysed by dTDP-4-amino-4,6-dideoxy-D-glucose transaminase: B1H29_04375.
4. dTDP-4-amino-4,6-dideoxy-D-glucose <=> dTDP-4-acetamido-4,6-dideoxy-D-glucose. Reaction R10174. No gene is listed for this step.

[Reaction sequence 83]
1. Starch <=> D-Glucose 1-phosphate. Starch + Orthophosphate <=> Amylose + D-Glucose 1-phosphate (R02111, EC 2.4.1.1). Catalysed by glycogen phosphorylase: B1H29_11375; 4-alpha-glucanotransferase: B1H29_04430, B1H29_24145.
2. D-Glucose 1-phosphate <=> D-Glucose 6-phosphate (R08639, EC 5.4.2.2). Catalysed by phosphoglucomutase: B1H29_34485.

[Reaction sequence 84 (genes listed for only part of it)]
1. dTDP-4-oxo-6-deoxy-D-glucose <=> dTDP-3,4-dioxo-2,6-dideoxy-D-glucose. dTDP-4-oxo-6-deoxy-D-glucose <=> dTDP-3,4-dioxo-2,6-dideoxy-D-glucose + H2O (R05518, EC 4.2.1.159). Catalysed by dTDP-4-dehydro-6-deoxy-alpha-D-glucopyranose 2,3-dehydratase: B1H29_00715, B1H29_36345.
2. dTDP-3,4-dioxo-2,6-dideoxy-D-glucose <=> dTDP-4-oxo-2,6-dideoxy-D-glucose. dTDP-3,4-dioxo-2,6-dideoxy-D-glucose + NADPH + H+ <=> dTDP-4-oxo-2,6-dideoxy-D-glucose + NADP+ (R05526, EC 1.1.1.384). Catalysed by dTDP-3,4-didehydro-2,6-dideoxy-alpha-D-glucose 3-reductase: B1H29_00610, B1H29_36450.
3. dTDP-4-oxo-2,6-dideoxy-D-glucose <=> dTDP-4-oxo-2,6-dideoxy-L-mannose. Reaction R08597. No gene is listed for this step.
4. dTDP-4-oxo-2,6-dideoxy-L-mannose <=> dTDP-L-olivose. Reaction R06434. No gene is listed for this step.

[Reaction sequence 85 (genes listed for only part of it)]
1. Lycopene <=> gamma-Carotene (R05341, EC 5.5.1.19). Catalysed by lycopene beta-cyclase: B1H29_34220.
2. gamma-Carotene <=> beta-Carotene (R03824, EC 5.5.1.19). Catalysed by lycopene beta-cyclase: B1H29_34220.
3. beta-Carotene => beta-Cryptoxanthin. Reaction R07558. No gene is listed for this step.
4. beta-Cryptoxanthin => Zeaxanthin. Reaction R07559. No gene is listed for this step.

[Further reactions]
Acetoacetyl-[acp] <=> (3R)-3-Hydroxybutanoyl-[acyl-carrier protein]. (3R)-3-Hydroxybutanoyl-[acyl-carrier protein] + NADP+ <=> Acetoacetyl-[acp] + NADPH + H+ (R04533, EC 1.1.1.100). Catalysed by 3-oxoacyl-[acyl-carrier protein] reductase: B1H29_07135, B1H29_12365, B1H29_15065, B1H29_15865, B1H29_28340, B1H29_28435, B1H29_30915.
Butyryl-[acp] + Malonyl-[acyl-carrier protein] <=> 3-Oxohexanoyl-[acp]. Butyryl-[acp] + Malonyl-[acyl-carrier protein] <=> 3-Oxohexanoyl-[acp] + CO2 + Acyl-carrier protein (R04952, EC 2.3.1.179). Catalysed by 3-oxoacyl-[acyl-carrier-protein] synthase II: B1H29_02135, B1H29_25445.
3-Oxohexanoyl-[acp] <=> (3R)-3-Hydroxyhexanoyl-[acyl-carrier protein]. (3R)-3-Hydroxyhexanoyl-[acyl-carrier protein] + NADP+ <=> 3-Oxohexanoyl-[acp] + NADPH + H+ (R04953, EC 1.1.1.100). Catalysed by 3-oxoacyl-[acyl-carrier protein] reductase: B1H29_07135, B1H29_12365, B1H29_15065, B1H29_15865, B1H29_28340, B1H29_28435, B1H29_30915.
Hexanoyl-[acp] + Malonyl-[acyl-carrier protein] <=> 3-Oxooctanoyl-[acp]. Hexanoyl-[acp] + Malonyl-[acyl-carrier protein] <=> 3-Oxooctanoyl-[acp] + CO2 + Acyl-carrier protein (R04957, EC 2.3.1.179). Catalysed by 3-oxoacyl-[acyl-carrier-protein] synthase II: B1H29_02135, B1H29_25445.
3-Oxooctanoyl-[acp] <=> (3R)-3-Hydroxyoctanoyl-[acyl-carrier protein]. (3R)-3-Hydroxyoctanoyl-[acyl-carrier protein] + NADP+ <=> 3-Oxooctanoyl-[acp] + NADPH + H+ (R04536, EC 1.1.1.100). Catalysed by 3-oxoacyl-[acyl-carrier protein] reductase: B1H29_07135, B1H29_12365, B1H29_15065, B1H29_15865, B1H29_28340, B1H29_28435, B1H29_30915.
Octanoyl-[acp] + Malonyl-[acyl-carrier protein] <=> 3-Oxodecanoyl-[acp]. Octanoyl-[acp] + Malonyl-[acyl-carrier protein] <=> 3-Oxodecanoyl-[acp] + CO2 + Acyl-carrier protein (R04960, EC 2.3.1.179). Catalysed by 3-oxoacyl-[acyl-carrier-protein] synthase II: B1H29_02135, B1H29_25445.
3-Oxodecanoyl-[acp] <=> (3R)-3-Hydroxydecanoyl-[acyl-carrier protein]. (3R)-3-Hydroxydecanoyl-[acyl-carrier protein] + NADP+ <=> 3-Oxodecanoyl-[acp] + NADPH (R04534, EC 1.1.1.100). Catalysed by 3-oxoacyl-[acyl-carrier protein] reductase: B1H29_07135, B1H29_12365, B1H29_15065, B1H29_15865, B1H29_28340, B1H29_28435, B1H29_30915.
Decanoyl-[acp] + Malonyl-[acyl-carrier protein] <=> 3-Oxododecanoyl-[acp]. Decanoyl-[acp] + Malonyl-[acyl-carrier protein] <=> 3-Oxododecanoyl-[acp] + CO2 + Acyl-carrier protein (R04963, EC 2.3.1.179). Catalysed by 3-oxoacyl-[acyl-carrier-protein] synthase II: B1H29_02135, B1H29_25445.
3-Oxododecanoyl-[acp] <=> (3R)-3-Hydroxydodecanoyl-[acyl-carrier protein]. (3R)-3-Hydroxydodecanoyl-[acyl-carrier protein] + NADP+ <=> 3-Oxododecanoyl-[acp] + NADPH + H+ (R04964, EC 1.1.1.100). Catalysed by 3-oxoacyl-[acyl-carrier protein] reductase: B1H29_07135, B1H29_12365, B1H29_15065, B1H29_15865, B1H29_28340, B1H29_28435, B1H29_30915.
Dodecanoyl-[acyl-carrier protein] + Malonyl-[acyl-carrier protein] <=> 3-Oxotetradecanoyl-[acp]. Dodecanoyl-[acyl-carrier protein] + Malonyl-[acyl-carrier protein] <=> 3-Oxotetradecanoyl-[acp] + CO2 + Acyl-carrier protein (R04726, EC 2.3.1.179). Catalysed by 3-oxoacyl-[acyl-carrier-protein] synthase II: B1H29_02135, B1H29_25445.
3-Oxotetradecanoyl-[acp] <=> (3R)-3-Hydroxytetradecanoyl-[acyl-carrier protein]. (3R)-3-Hydroxytetradecanoyl-[acyl-carrier protein] + NADP+ <=> 3-Oxotetradecanoyl-[acp] + NADPH + H+ (R04566, EC 1.1.1.100). Catalysed by 3-oxoacyl-[acyl-carrier protein] reductase: B1H29_07135, B1H29_12365, B1H29_15065, B1H29_15865, B1H29_28340, B1H29_28435, B1H29_30915.
Tetradecanoyl-[acp] + Malonyl-[acyl-carrier protein] <=> 3-Oxohexadecanoyl-[acp]. Tetradecanoyl-[acp] + Malonyl-[acyl-carrier protein] <=> 3-Oxohexadecanoyl-[acp] + CO2 + Acyl-carrier protein (R04968, EC 2.3.1.179). Catalysed by 3-oxoacyl-[acyl-carrier-protein] synthase II: B1H29_02135, B1H29_25445.
3-Oxohexadecanoyl-[acp] <=> (3R)-3-Hydroxypalmitoyl-[acyl-carrier protein]. (3R)-3-Hydroxypalmitoyl-[acyl-carrier protein] + NADP+ <=> 3-Oxohexadecanoyl-[acp] + NADPH + H+ (R04543, EC 1.1.1.100). Catalysed by 3-oxoacyl-[acyl-carrier protein] reductase: B1H29_07135, B1H29_12365, B1H29_15065, B1H29_15865, B1H29_28340, B1H29_28435, B1H29_30915.
(25R)-3alpha,7alpha,12alpha-Trihydroxy-5beta-cholestan-26-oyl-CoA <=> (25S)-3alpha,7alpha,12alpha-Trihydroxy-5beta-cholestan-26-oyl-CoA (R08734, EC 5.1.99.4). Catalysed by alpha-methylacyl-CoA racemase: B1H29_05600.
(25R)-3alpha,7alpha-Dihydroxy-5beta-cholestanoyl-CoA <=> (25S)-3alpha,7alpha-Dihydroxy-5beta-cholestanoyl-CoA (R08739, EC 5.1.99.4). Catalysed by alpha-methylacyl-CoA racemase: B1H29_05600.
3-Oxopropanoate <=> 3-Hydroxypropanoate. 3-Hydroxypropanoate + NADP+ <=> 3-Oxopropanoate + NADPH + H+ (R09289, EC 1.1.1.-). Catalysed by 3-hydroxypropanoate dehydrogenase: B1H29_13295.
3-Hydroxypropionyl-CoA <=> Propenoyl-CoA. 3-Hydroxypropionyl-CoA <=> Propenoyl-CoA + H2O (R03045, EC 4.2.1.17). Catalysed by enoyl-CoA hydratase: B1H29_11330; 3-hydroxyacyl-CoA dehydrogenase / enoyl-CoA hydratase / 3-hydroxybutyryl-CoA epimerase: B1H29_05590.
Malonyl-CoA <=> 3,5,7,9,11,13,15-Heptaoxo-hexadecanoyl-[acp]. 8 Malonyl-CoA + Acyl-carrier protein <=> 3,5,7,9,11,13,15-Heptaoxo-hexadecanoyl-[acp] + 8 CO2 + 8 CoA (R09258, EC 2.3.1.-). Catalysed by minimal PKS ketosynthase (KS/KS alpha): B1H29_00525, B1H29_36535; minimal PKS chain-length factor (CLF/KS beta): B1H29_00520, B1H29_36540; minimal PKS acyl carrier protein: B1H29_00830, B1H29_36230.
3,5,7,9,11,13,15-Heptaoxo-hexadecanoyl-[acp] <=> 7,9,12-Octaketide intermediate 1 (R09259). Catalysed by minimal PKS ketosynthase (KS/KS alpha): B1H29_00525, B1H29_36535; minimal PKS chain-length factor (CLF/KS beta): B1H29_00520, B1H29_36540; minimal PKS acyl carrier protein: B1H29_00830, B1H29_36230.
7,9,12-Octaketide intermediate 1 <=> 7,9,12-Octaketide intermediate 2. 7,9,12-Octaketide intermediate 1 + NADPH + H+ <=> 7,9,12-Octaketide intermediate 2 + NADP+ (R09262, EC 1.1.1.-). Catalysed by ketoreductase: B1H29_00825, B1H29_36235.
7,9,12-Octaketide intermediate 2 <=> 7,9,12-Octaketide intermediate 3. 7,9,12-Octaketide intermediate 2 <=> 7,9,12-Octaketide intermediate 3 + 2 H2O (R09265, EC 4.2.1.-). Catalysed by aromatase: B1H29_00820, B1H29_00870, B1H29_36240.
Malonamoyl-[acyl-carrier protein] + Malonyl-CoA <=> 18-Carbamoyl-3,5,7,9,11,13,15,17-octaoxooctadecanoyl-[acp]. Malonamoyl-[acyl-carrier protein] + 8 Malonyl-CoA <=> 18-Carbamoyl-3,5,7,9,11,13,15,17-octaoxooctadecanoyl-[acp] + 8 CO2 + 8 CoA (R11516, EC 2.3.1.260). Catalysed by minimal PKS ketosynthase (KS/KS alpha): B1H29_00525, B1H29_36535; minimal PKS chain-length factor (CLF/KS beta): B1H29_00520, B1H29_36540; minimal PKS acyl carrier protein: B1H29_00830, B1H29_36230.
18-Carbamoyl-3,5,7,9,11,13,15,17-octaoxooctadecanoyl-[acp] <=> C-9 Reduced nonaketamide. 18-Carbamoyl-3,5,7,9,11,13,15,17-octaoxooctadecanoyl-[acp] + NADPH + H+ <=> C-9 Reduced nonaketamide + NADP+ (R06642, EC 1.1.1.-). Catalysed by ketoreductase: B1H29_00825, B1H29_36235.
Malonyl-CoA <=> 3,5,7,9,11,13,15,17,19-Nonaoxo-eicosanoyl-[acp]. 10 Malonyl-CoA + Acyl-carrier protein <=> 3,5,7,9,11,13,15,17,19-Nonaoxo-eicosanoyl-[acp] + 10 CO2 + 10 CoA (R06643, EC 2.3.1.235, 2.3.1.-). Catalysed by minimal PKS ketosynthase (KS/KS alpha): B1H29_00525, B1H29_36535; minimal PKS chain-length factor (CLF/KS beta): B1H29_00520, B1H29_36540; minimal PKS acyl carrier protein: B1H29_00830, B1H29_36230.
7,9,12-Decaketide intermediate 1 <=> 7,9,12-Decaketide intermediate 2. 7,9,12-Decaketide intermediate 1 + NADPH + H+ <=> 7,9,12-Decaketide intermediate 2 + NADP+ (R09263, EC 1.1.1.-). Catalysed by ketoreductase: B1H29_00825, B1H29_36235.
Long-chain trans-2-enoyl-[acyl-carrier protein] => Long-chain acyl-[acyl-carrier protein]. Long-chain acyl-[acyl-carrier protein] + NAD+ <=> Long-chain trans-2-enoyl-[acyl-carrier protein] + NADH + H+ (R13261, EC 1.3.1.118). Catalysed by meromycolic acid enoyl-[acyl-carrier protein] reductase: B1H29_00465, B1H29_28440, B1H29_36595.
Very-long-chain trans-2-enoyl-[acyl-carrier protein] => Very-long-chain acyl-[acyl-carrier protein]. Very-long-chain acyl-[acyl-carrier protein] + NAD+ <=> Very-long-chain trans-2-enoyl-[acyl-carrier protein] + NADH + H+ (R13265, EC 1.3.1.118). Catalysed by meromycolic acid enoyl-[acyl-carrier protein] reductase: B1H29_00465, B1H29_28440, B1H29_36595.
Ultra-long-chain mono-unsaturated trans-2-enoyl-[acyl-carrier protein] <=> Ultra-long-chain mono-unsaturated acyl-[acyl-carrier protein]. Ultra-long-chain mono-unsaturated acyl-[acyl-carrier protein] + NAD+ <=> Ultra-long-chain mono-unsaturated trans-2-enoyl-[acyl-carrier protein] + NADH + H+ (R13269, EC 1.3.1.118). Catalysed by meromycolic acid enoyl-[acyl-carrier protein] reductase: B1H29_00465, B1H29_28440, B1H29_36595.
Ultra-long-chain di-unsaturated trans-2-enoyl-[acyl-carrier protein] <=> Ultra-long-chain di-unsaturated acyl-[acyl-carrier protein]. Ultra-long-chain di-unsaturated acyl-[acyl-carrier protein] + NAD+ <=> Ultra-long-chain di-unsaturated trans-2-enoyl-[acyl-carrier protein] + NADH + H+ (R13273, EC 1.3.1.118). Catalysed by meromycolic acid enoyl-[acyl-carrier protein] reductase: B1H29_00465, B1H29_28440, B1H29_36595.
2-Hydroxymuconate <=> gamma-Oxalocrotonate (R03966, EC 5.3.2.6). Catalysed by 4-oxalocrotonate tautomerase: B1H29_15060.
2-Hydroxy-5-methyl-cis,cis-muconate <=> 2-Oxo-5-methyl-cis-muconate (R05389, EC 5.3.2.6). Catalysed by 4-oxalocrotonate tautomerase: B1H29_15060.
3-Oxo-OPC8-CoA <=> OPC6-CoA. OPC6-CoA + Acetyl-CoA <=> CoA + 3-Oxo-OPC8-CoA (R07891, EC 2.3.1.16). Catalysed by acetyl-CoA acyltransferase: B1H29_08600, B1H29_30990.
3-Oxo-OPC6-CoA <=> OPC4-CoA. OPC4-CoA + Acetyl-CoA <=> CoA + 3-Oxo-OPC6-CoA (R07895, EC 2.3.1.16). Catalysed by acetyl-CoA acyltransferase: B1H29_08600, B1H29_30990.
3-Oxo-OPC4-CoA <=> (+)-7-Isojasmonic acid CoA. (+)-7-Isojasmonic acid CoA + Acetyl-CoA <=> CoA + 3-Oxo-OPC4-CoA (R07899, EC 2.3.1.16). Catalysed by acetyl-CoA acyltransferase: B1H29_08600, B1H29_30990.
Crotonoyl-CoA <=> (2S)-Ethylmalonyl-CoA. (2S)-Ethylmalonyl-CoA + NADP+ <=> Crotonoyl-CoA + CO2 + NADPH + H+ (R09291, EC 1.3.1.85). Catalysed by crotonyl-CoA carboxylase/reductase: B1H29_00485, B1H29_36575.
(2S)-Ethylmalonyl-CoA <=> (2R)-Ethylmalonyl-CoA (R09979, EC 5.1.99.1). Catalysed by methylmalonyl-CoA/ethylmalonyl-CoA epimerase: B1H29_11570.
(2R)-Ethylmalonyl-CoA <=> (2S)-Methylsuccinyl-CoA (R09292, EC 5.4.99.63). Catalysed by ethylmalonyl-CoA mutase: B1H29_06760.
2-Oxoglutarate <=> L-Glutamate. L-Glutamate + NADP+ + H2O <=> 2-Oxoglutarate + Ammonia + NADPH + H+ (R00248, EC 1.4.1.13, 1.4.1.4). Catalysed by glutamate dehydrogenase (NADP+): B1H29_15055; glutamate synthase (NADPH) large chain: B1H29_27240; glutamate synthase (NADPH) small chain: gltD (B1H29_27245), gltD (B1H29_27510).
D-Erythrose 4-phosphate + Glycerone phosphate <=> Sedoheptulose 1,7-bisphosphate. Sedoheptulose 1,7-bisphosphate <=> Glycerone phosphate + D-Erythrose 4-phosphate (R01829, EC 4.1.2.13). Catalysed by fructose-bisphosphate aldolase, class II: B1H29_17440, B1H29_32690.
S-Adenosylmethioninamine <=> 5'-Methylthioadenosine. S-Adenosylmethioninamine + Putrescine <=> 5'-Methylthioadenosine + Spermidine (R01920, EC 2.5.1.16). Catalysed by spermidine synthase: B1H29_17470.
5'-Methylthioadenosine <=> S-Methyl-5-thio-D-ribose 1-phosphate. 5'-Methylthioadenosine + Orthophosphate <=> Adenine + S-Methyl-5-thio-D-ribose 1-phosphate (R01402, EC 2.4.2.28). Catalysed by 5'-methylthioadenosine phosphorylase: B1H29_21525; purine-nucleoside/S-methyl-5'-thioadenosine phosphorylase / adenosine deaminase: B1H29_26960.
S-Methyl-5-thio-D-ribose 1-phosphate <=> S-Methyl-5-thio-D-ribulose 1-phosphate (R04420, EC 5.3.1.23). Catalysed by methylthioribose-1-phosphate isomerase: B1H29_22460.
trans-Anhydromevalonate 5-phosphate <=> Isopentenyl phosphate. trans-Anhydromevalonate 5-phosphate <=> Isopentenyl phosphate + CO2 (R12895, EC 4.1.1.126). Catalysed by flavin prenyltransferase: B1H29_15910.
Chorismate <=> 2-Amino-2-deoxyisochorismate. 2-Amino-2-deoxyisochorismate + L-Glutamate <=> Chorismate + L-Glutamine (R08956, EC 2.6.1.86). Catalysed by 2-amino-4-deoxychorismate synthase: B1H29_26765.
Dolichyl phosphate D-mannose + [Protein]-L-serine <=> (Man)1 (Ser/Thr)1. Dolichyl phosphate D-mannose + [Protein]-L-serine <=> Dolichyl phosphate + G13027 (R07620, EC 2.4.1.109). Catalysed by dolichyl-phosphate-mannose-protein mannosyltransferase: B1H29_21700.
L-2-Aminoadipate <=> 2-Oxoadipate. L-2-Aminoadipate + 2-Oxoglutarate <=> 2-Oxoadipate + L-Glutamate (R01939, EC 2.6.1.39). Catalysed by 2-aminoadipate transaminase: B1H29_16185.
D-Glycerate <=> 2-Phospho-D-glycerate. D-Glycerate + ATP <=> 2-Phospho-D-glycerate + ADP (R08572, EC 2.7.1.165). Catalysed by glycerate 2-kinase: B1H29_06790.
Pretetramid <=> 6-Methylpretetramide. S-Adenosyl-L-methionine + Pretetramid <=> S-Adenosyl-L-homocysteine + 6-Methylpretetramide (R09189, EC 2.1.1.-). Catalysed by C-methyltransferase: B1H29_34540.
2-Phosphoglycolate <=> Glycolate. 2-Phosphoglycolate + H2O <=> Glycolate + Orthophosphate (R01334, EC 3.1.3.18). Catalysed by phosphoglycolate phosphatase: B1H29_20810.
Glycolate + Oxygen <=> Glyoxylate + Hydrogen peroxide (R00475, EC 1.1.3.15). Catalysed by glycolate dehydrogenase FAD-linked subunit: B1H29_22865.
Glyoxylate + L-Glutamate <=> 2-Oxoglutarate + Glycine. Glycine + 2-Oxoglutarate <=> Glyoxylate + L-Glutamate (R00372, EC 2.6.1.-). Catalysed by 2-aminoadipate transaminase: B1H29_16185.
Glyoxylate <=> Glycine. L-Alanine + Glyoxylate <=> Pyruvate + Glycine (R00369, EC 2.6.1.-). Catalysed by 2-aminoadipate transaminase: B1H29_16185.
Malonyl-[acp] methyl ester <=> 3-Ketoglutaryl-[acp] methyl ester. Malonyl-[acp] methyl ester + Malonyl-[acyl-carrier protein] <=> 3-Ketoglutaryl-[acp] methyl ester + CO2 + Acyl-carrier protein (R10115, EC 2.3.1.179). Catalysed by 3-oxoacyl-[acyl-carrier-protein] synthase II: B1H29_02135, B1H29_25445.
3-Ketoglutaryl-[acp] methyl ester <=> 3-Hydroxyglutaryl-[acp] methyl ester. 3-Ketoglutaryl-[acp] methyl ester + NADPH + H+ <=> 3-Hydroxyglutaryl-[acp] methyl ester + NADP+ (R10116, EC 1.1.1.100). Catalysed by 3-oxoacyl-[acyl-carrier protein] reductase: B1H29_07135, B1H29_12365, B1H29_15065, B1H29_15865, B1H29_28340, B1H29_28435, B1H29_30915.
Glutaryl-[acp] methyl ester <=> 3-Ketopimeloyl-[acp] methyl ester. Glutaryl-[acp] methyl ester + Malonyl-[acyl-carrier protein] <=> 3-Ketopimeloyl-[acp] methyl ester + CO2 + Acyl-carrier protein (R10119, EC 2.3.1.179). Catalysed by 3-oxoacyl-[acyl-carrier-protein] synthase II: B1H29_02135, B1H29_25445.
3-Ketopimeloyl-[acp] methyl ester <=> 3-Hydroxypimeloyl-[acp] methyl ester. 3-Ketopimeloyl-[acp] methyl ester + NADPH + H+ <=> 3-Hydroxypimeloyl-[acp] methyl ester + NADP+ (R10120, EC 1.1.1.100). Catalysed by 3-oxoacyl-[acyl-carrier protein] reductase: B1H29_07135, B1H29_12365, B1H29_15065, B1H29_15865, B1H29_28340, B1H29_28435, B1H29_30915.
alpha-D-Sedoheptulopyranose 7-phosphate <=> 2-epi-5-epi-Valiolone. alpha-D-Sedoheptulopyranose 7-phosphate <=> 2-epi-5-epi-Valiolone + Orthophosphate (R10937, EC 4.2.3.152). Catalysed by 2-epi-5-epi-valiolone synthase: B1H29_04435.
1-epi-Valienol 7-phosphate <=> 1,7-Diphospho-1-epi-valienol (R11245). Catalysed by 1-epi-valienol-7-phosphate kinase: B1H29_04395.
1,7-Diphospho-1-epi-valienol <=> NDP-1-epi-valienol 7-phosphate. 1,7-Diphospho-1-epi-valienol + Nucleoside triphosphate <=> NDP-1-epi-valienol 7-phosphate + Diphosphate (R11246, EC 2.7.7.91). Catalysed by valienol-1-phosphate guanylyltransferase: B1H29_04405.
dTDP-4-amino-4,6-dideoxy-D-glucose + NDP-1-epi-valienol 7-phosphate <=> dTDP-acarviose-7-phosphate. NDP-1-epi-valienol 7-phosphate + dTDP-4-amino-4,6-dideoxy-D-glucose <=> dTDP-acarviose-7-phosphate (R11247, EC 2.4.-.-). Catalysed by glycosyltransferase AcbS: B1H29_04400.
D-Ribulose 1-phosphate <=> Glycerone phosphate. D-Ribulose 1-phosphate <=> Glycerone phosphate + Glycolaldehyde (R12696, EC 4.1.2.17). Catalysed by L-fuculose-phosphate aldolase: B1H29_28265.
Demethylmenaquinol <=> Menaquinol. Demethylmenaquinol + S-Adenosyl-L-methionine <=> Menaquinol + S-Adenosyl-L-homocysteine (R09736, EC 2.1.1.163). Catalysed by demethylmenaquinone methyltransferase / 2-methoxy-6-polyprenyl-1,4-benzoquinol methylase: B1H29_15635.
4-Hydroxybenzoate + all-trans-Polyprenyl diphosphate <=> 4-Hydroxy-3-polyprenylbenzoate. all-trans-Polyprenyl diphosphate + 4-Hydroxybenzoate <=> 4-Hydroxy-3-polyprenylbenzoate + Diphosphate (R05000, EC 2.5.1.39). Catalysed by 4-hydroxybenzoate polyprenyltransferase: ubiA (B1H29_15915).
4-Hydroxy-3-polyprenylbenzoate <=> 2-Polyprenylphenol. 2-Polyprenylphenol + CO2 <=> 4-Hydroxy-3-polyprenylbenzoate (R04985, EC 4.1.1.98). Catalysed by 4-hydroxy-3-polyprenylbenzoate decarboxylase: B1H29_15920; flavin prenyltransferase: B1H29_15910.
2-Methoxy-6-all-trans-polyprenyl-1,4-benzoquinol <=> 5-Methoxy-2-methyl-3-(all-trans-polyprenyl)benzene-1,4-diol. S-Adenosyl-L-methionine + 2-Methoxy-6-all-trans-polyprenyl-1,4-benzoquinol <=> S-Adenosyl-L-homocysteine + 5-Methoxy-2-methyl-3-(all-trans-polyprenyl)benzene-1,4-diol (R09737, EC 2.1.1.201). Catalysed by demethylmenaquinone methyltransferase / 2-methoxy-6-polyprenyl-1,4-benzoquinol methylase: B1H29_15635.
UDP-glucose <=> UDP-glucuronate. UDP-glucose + H2O + 2 NAD+ <=> UDP-glucuronate + 2 NADH + 2 H+ (R00286, EC 1.1.1.22). Catalysed by UDPglucose 6-dehydrogenase: B1H29_22245.
D-Xylulose <=> D-Xylulose 5-phosphate. ATP + D-Xylulose <=> ADP + D-Xylulose 5-phosphate (R01639, EC 2.7.1.17). Catalysed by xylulokinase: B1H29_25165, B1H29_32060.
trans-Cinnamate <=> cis-3-(3-Carboxyethenyl)-3,5-cyclohexadiene-1,2-diol. trans-Cinnamate + Oxygen + NADH + H+ <=> cis-3-(3-Carboxyethenyl)-3,5-cyclohexadiene-1,2-diol + NAD+ (R06783, EC 1.14.12.19). Catalysed by 3-phenylpropionate/trans-cinnamate dioxygenase ferredoxin reductase component: B1H29_25135, B1H29_26830; 3-phenylpropionate/trans-cinnamate dioxygenase ferredoxin component: B1H29_27820, B1H29_30615.
p-Tolualdehyde <=> Toluate. p-Tolualdehyde + NADP+ + H2O <=> Toluate + NADPH + H+ (R05289, EC 1.2.1.28). Catalysed by benzaldehyde dehydrogenase (NAD): B1H29_34455.
2-Methylbenzaldehyde <=> o-Toluate. 2-Methylbenzaldehyde + NADP+ + H2O <=> o-Toluate + NADPH + H+ (R05663, EC 1.2.1.28). Catalysed by benzaldehyde dehydrogenase (NAD): B1H29_34455.
3-Methylbenzaldehyde <=> m-Methylbenzoate. 3-Methylbenzaldehyde + NADP+ + H2O <=> m-Methylbenzoate + NADPH + H+ (R05664, EC 1.2.1.28). Catalysed by benzaldehyde dehydrogenase (NAD): B1H29_34455.
Tetracycline <=> Chlortetracycline. Tetracycline + FADH2 + Cl- + Oxygen + H+ <=> Chlortetracycline + FAD + 2 H2O (R11478, EC 1.14.19.49). Catalysed by tetracycline 7-halogenase / FADH2 O2-dependent halogenase: B1H29_04740, B1H29_31235.

The pathway described above: Metabolic pathways - Streptomyces pactum
KEGG pathway spac01100
